A KEGG organism pathway
Organism: Mesorhizobium sp. PAMC28654 (Prokaryotes > Bacteria > Alphaproteobacteria > Mesorhizobium)
The steps and any description are KEGG's general ones. This genome's genes are matched to them by orthology.
Only part of this genome's gene assignments is listed here.

Reactions:
Perillyl aldehyde => Perillic acid. Perillyl aldehyde + H2O + NAD+ <=> Perillic acid + NADH + H+ (R06366, EC 1.2.1.3). Catalysed by aldehyde dehydrogenase (NAD+): LGH82_29285.

Name of this pathway: Limonene and pinene degradation - Mesorhizobium sp. PAMC28654
KEGG pathway mesi00903
Class: Metabolism > Metabolism of terpenoids and polyketides
